One subsystem of Listeria_monocytogenes_4b_F2365 (opencobra/cobratoolbox), a genome-scale metabolic model of Listeria monocytogenes ATCC 19115: 19 reactions and 16 genes.

- H+ + S-Adenosyl-L-homocysteine + 5 Methyltetrahydropteroyltri L glutamate ⇌ S-Adenosyl-L-methionine + Tetrahydropteroyltri L glutamate in the cytosol. Methyltransferase, encoded by 265669.14.peg.1692.
- H2O + S-Adenosyl-L-homocysteine ⇌ Adenine + S-Ribosyl-L-homocysteine in the cytosol. S-adenosylhomocysteine nucleosidase reversible (EC 3.2.2.9), encoded by 265669.14.peg.1505 and 265669.14.peg.1505.
- S-Ribosyl-L-homocysteine → L-homocysteine + 4,5-dihydroxy-2,3-pentanedione in the cytosol. S-ribosylhomocysteine cleavage enzyme (EC 4.4.1.21), encoded by 265669.14.peg.1298.
- O-Acetyl-L-homoserine + Reduced thioredoxin + thiosulfate(2-) ⇌ H+ + acetate + L-homocysteine + Oxidized thioredoxin + Sulfite in the cytosol. O-Acetyl-L-homoserine acetate-lyase, encoded by 265669.14.peg.1691 or 265669.14.peg.619.
- Reduced thioredoxin + thiosulfate(2-) + O-Acetyl-L-serine ⇌ H+ + acetate + Oxidized thioredoxin + Sulfite + L-cysteine in the cytosol. cysteine synthase (Thiosulfate), encoded by 265669.14.peg.235.
- H2O + L-cysteine → pyruvate + Ammonium + Hydrogen sulfide in the cytosol. Cysteine Desulfhydrase (EC 4.4.1.1, 4.4.1.28, 4.4.1.8), encoded by 265669.14.peg.1690.
- O-Acetyl-L-homoserine + Hydrogen sulfide → H+ + acetate + L-homocysteine in the cytosol. O-acetylhomoserine (thiol)-lyase (EC 2.5.1.49), encoded by 265669.14.peg.1691 or 265669.14.peg.619.
- 5 Methyltetrahydropteroyltri L glutamate + L-homocysteine → Tetrahydropteroyltri L glutamate + L-methionine in the cytosol. 5 methyltetrahydropteroyltriglutamate homocysteine S methyltransferase, encoded by 265669.14.peg.1692 or 265669.14.peg.858.
- H2O + ATP + L-methionine → phosphate + S-Adenosyl-L-methionine + Diphosphate in the cytosol. methionine adenosyltransferase (EC 2.5.1.6), encoded by 265669.14.peg.1675.
- Hydrogen sulfide + O-Acetyl-L-serine → H+ + acetate + L-cysteine in the cytosol. cysteine synthase (EC 2.5.1.47, 2.5.1.65), encoded by 265669.14.peg.235.
- O-Acetyl-L-homoserine + L-cysteine → H+ + acetate + L-cystathionine in the cytosol. O-Acetyl-L-homoserine succinate-lyase (adding cysteine) (EC 2.5.1.48), encoded by 265669.14.peg.1691.
- H2O + L-cystathionine → pyruvate + Ammonium + L-homocysteine in the cytosol. cystathionine b-lyase (EC 4.4.1.8), encoded by 265669.14.peg.1690.
- L-cysteine + O-Succinyl-L-homoserine ⇌ H+ + Succinate + L-cystathionine in the cytosol. O-succinylhomoserine lyase reversible, encoded by 265669.14.peg.1691.
- H2O + O-Succinyl-L-homoserine ⇌ H+ + 2-Oxobutanoate + Ammonium + Succinate in the cytosol. O-succinylhomoserine lyase (elimination), reversible (EC 2.5.1.48, 4.2.99.9, 4.3.1), encoded by 265669.14.peg.1691.
- Hydrogen sulfide + O-Succinyl-L-homoserine → H+ + L-homocysteine + Succinate in the cytosol. O-succinylhomoserine lyase (H2S), irreversible (EC 2.5.1.-, 2.5.1.48), encoded by 265669.14.peg.1691.
- Acetyl-CoA + L-homoserine ⇌ CoA + O-Acetyl-L-homoserine in the cytosol. homoserine O-trans-acetylase (EC 2.3.1.31), encoded by 265669.14.peg.618.
- Acetyl-CoA + L-serine → CoA + O-Acetyl-L-serine in the cytosol. Serine acetyltransferase (EC 2.3.1.30), encoded by 265669.14.peg.1028 or 265669.14.peg.253 or 265669.14.peg.447.
- L-glutamate(1-) + 2-keto-4-methylthiobutyrate → 2-Oxoglutarate + L-methionine in the cytosol. 2-keto-4-methylthiobutyrate transamination (EC 2.6.1.5, 2.6.1.57), encoded by 265669.14.peg.307.
- L-serine → pyruvate + Ammonium in the cytosol. L-serine ammonia-lyase Glycine, serine and threonine metabolism EC:4.3.1.17, encoded by 265669.14.peg.1826 and 265669.14.peg.1827.

Subsystem: Methionine and cysteine metabolism